Dioxin degradation in Methanobacterium sp. (strain SWAN-1)
Subsystem of Path2Models BMID000000141460, a genome-scale metabolic model of Methanobacterium sp. (strain SWAN-1). It holds 1 reaction and 2 genes.
The model assigns no subsystems; reactions are grouped by the KEGG pathway of their KEGG reaction, so a group may be only a fragment of its pathway. Arrows are two-way because the pipeline did not curate directions.

1. R03966 (MNXR59574_i), EC 5.3.2.-, 5.3.2.6
   (3E)-2-oxohex-3-enedioate <=> (3E)-2-oxohex-3-enedioate  (intracellular)
   Genes: dmpI [MSWAN_1179] or MSWAN_RS06170 [MSWAN_1242]